Cardiolipin Biosynthesis CL(12:0(3-OH)/17:0cycw7/12:0(3-OH)/17:0cycw7) (SMP0670107)

Organism: Escherichia coli (strain UTI89 / UPEC)
Category: Metabolite Pathway / Metabolic
Propagated by homology from SMP0641378

Summary
Phospholipids are membrane components in E. coli. The major phospholipids of E. coli are phosphatidylethanolamine, phosphatidylglycerol, and cardiolipin. All phospholipids contain sn-glycerol-3-phosphate esterified with fatty acids at the sn-1 and sn-2 positions. The reaction starts from a glycerone phosphate (dihydroxyacetone phosphate) produced in glycolysis. The glycerone phosphate is transformed into an sn-glycerol 3-phosphate (glycerol 3 phosphate) by NADPH-driven glycerol-3-phosphate dehydrogenase. sn-Glycerol 3-phosphate is transformed to a 1-acyl-sn-glycerol 3-phosphate (lysophosphatidic acid). This can be achieved by an sn-glycerol-3-phosphate acyltransferase that interacts either with a long-chain acyl-CoA or with an acyl-[acp]. The 1-acyl-sn-glycerol 3-phosphate is transformed into a 1,2-diacyl-sn-glycerol 3-phosphate (phosphatidic acid) through a 1-acylglycerol-3-phosphate O-acyltransferase. This compound is then converted into a CPD-diacylglycerol through a CTP phosphatidate cytididyltransferase. CPD-diacylglycerol can be transformed either into an L-1-phosphatidylserine or an L-1-phosphatidylglycerol-phosphate through a phosphatidylserine synthase or a phosphatidylglycerophosphate synthase, respectively. The L-1-phosphatidylserine transforms into L-1-phosphatidylethanolamine through a phosphatidylserine decarboxylase. On the other hand, L-1-phosphatidylglycerol-phosphate gets transformed into an L-1-phosphatidyl-glycerol through a phosphatidylglycerophosphatase. These 2 products combine to produce a cardiolipin and an ethanolamine. The L-1 phosphatidyl-glycerol can also interact with cardiolipin synthase resulting in a glycerol and a cardiolipin.